De Novo Triacylglycerol Biosynthesis TG(16:0/22:6(4Z,7Z,10Z,13Z,16Z,19Z)/16:0) (SMP0018219, PW019094)

Organism: Homo sapiens
Category: Metabolite Pathway / Metabolic

Description
A triglyceride (TG, triacylglycerol, TAG, or triacylglyceride) is an ester derived from glycerol and three fatty acids. Triglycerides are the main constituents of body fat in humans and other animals, as well as vegetable fat. They are also present in the blood to enable the bidirectional transference of adipose fat and blood glucose from the liver, and are a major component of human skin oils. (Wikipedia) De novo biosynthesis of triglycerides is also known as the phosphatidic acid pathway, and it is mainly associated with the liver and adipose tissue. All membrane-localized enzymes are coloured dark green in the image. First, dihydroxyacetone phosphate (or glycerone phosphate) from glycolysis is used by the cytosolic enzyme glycerol-3-phosphate dehydrogenase [NAD(+)] to synthesize sn-glycerol 3-phosphate. Second, the mitochondrial outer membrane enzyme glycerol-3-phosphate acyltransferase esterifies an acyl-group to the sn-1 position of sn-glycerol 3-phosphate to form 1-acyl-sn-glycerol 3-phosphate (lysophosphatidic acid or LPA). The next three steps are localized to the endoplasmic reticulum membrane. The enzyme 1-acyl-sn-glycerol-3-phosphate acyltransferase converts LPA into phosphatidic acid (1,2-diacyl-sn-glycerol 3-phosphate) by esterifying an acyl-group to the sn-2 position of the glycerol backbone. Next, magnesium-dependent phosphatidate phosphatase catalyzes the conversion of phosphatidic acid into diacylglycerol. Last, the enzyme diacylglycerol O-acyltransferase synthesizes triacylglycerol from diacylglycerol and a fatty acyl-CoA.

Proteins
Glycerol-3-phosphate acyltransferase 1, mitochondrial (GPAM, Q9HCL2); Glycerol-3-phosphate dehydrogenase [NAD(+)], cytoplasmic (GPD1, P21695); 1-acyl-sn-glycerol-3-phosphate acyltransferase alpha (AGPAT1, Q99943); Diacylglycerol O-acyltransferase 1 (DGAT1, O75907); Phosphatidate phosphatase LPIN1 (LPIN1, Q14693)

Metabolites
Coenzyme A; DG(16:0/22:6(4Z,7Z,10Z,13Z,16Z,19Z)/0:0); Dihydroxyacetone phosphate; Docosahexaenoyl-CoA; Glycerol 3-phosphate; Hydrogen Ion; LPA(16:0/0:0); NAD; NADH; PA(16:0/22:6(4Z,7Z,10Z,13Z,16Z,19Z)); Palmityl-CoA; Phosphate; TG(16:0/22:6(4Z,7Z,10Z,13Z,16Z,19Z)/16:0); Water

Reactions
1. NADH + Dihydroxyacetone phosphate + Hydrogen Ion => NAD + Glycerol 3-phosphate; enzyme: Glycerol-3-phosphate dehydrogenase [NAD(+)], cytoplasmic (GPD1)
2. Palmityl-CoA + Glycerol 3-phosphate => Coenzyme A + LPA(16:0/0:0); enzyme: Glycerol-3-phosphate acyltransferase 1, mitochondrial (GPAM)
3. Docosahexaenoyl-CoA + LPA(16:0/0:0) => Coenzyme A + PA(16:0/22:6(4Z,7Z,10Z,13Z,16Z,19Z)); enzyme: 1-acyl-sn-glycerol-3-phosphate acyltransferase alpha (AGPAT1)
4. Water + PA(16:0/22:6(4Z,7Z,10Z,13Z,16Z,19Z)) => DG(16:0/22:6(4Z,7Z,10Z,13Z,16Z,19Z)/0:0) + Phosphate; enzyme: Phosphatidate phosphatase LPIN1 (LPIN1)
5. Palmityl-CoA + DG(16:0/22:6(4Z,7Z,10Z,13Z,16Z,19Z)/0:0) => Coenzyme A + TG(16:0/22:6(4Z,7Z,10Z,13Z,16Z,19Z)/16:0); enzyme: Diacylglycerol O-acyltransferase 1 (DGAT1)

Linked pathways
Glycolysis via Dihydroxyacetone phosphate

References
PMID 18238778, PMID 21873652, PMID 16214399, PMID 8944226, PMID 24549054, PMID 7772607, PMID 14702039, PMID 17974005